A KEGG organism pathway
Organism: Klebsiella pneumoniae subsp. pneumoniae 1084 (serotype K1) (Prokaryotes > Bacteria > Enterobacteria > Klebsiella)
Derived from the reference map by orthology, which does not show that the pathway is active here.

## Genes
  A79E_2278: Endonuclease III [K10773; EC 3.2.2.-, 4.2.99.18]
  A79E_1199: Uracil-DNA glycosylase, family 1 [K03648; EC 3.2.2.27]
  A79E_0722: A/G-specific adenine glycosylase [K03575; EC 3.2.2.31]
  A79E_0138: Formamidopyrimidine-DNA glycosylase [K10563; EC 3.2.2.23, 4.2.99.18]
  A79E_3510: Endonuclease VIII [K05522; EC 3.2.2.-, 4.2.99.18]
  A79E_1588: DNA-3-methyladenine glycosylase II [K01247; EC 3.2.2.21]
  A79E_0209: DNA-3-methyladenine glycosylase [K01246; EC 3.2.2.20]
  A79E_0643: G:T/U mismatch-specific uracil/thymine DNA-glycosylase [K03649; EC 3.2.2.28]
  A79E_2967: Exodeoxyribonuclease III [K01142; EC 3.1.11.2]
  A79E_1506: Endonuclease IV [K01151; EC 3.1.21.2]
  A79E_5017: DNA polymerase I [K02335; EC 2.7.7.7]
  A79E_0785: Single-stranded-DNA-specific exonuclease RecJ [K07462; EC 3.1.-.-]
  A79E_1343: DNA ligase [K01972; EC 6.5.1.2]
  A79E_0118: DNA ligase [K01972; EC 6.5.1.2]

Name of this pathway: Base excision repair - Klebsiella pneumoniae subsp. pneumoniae 1084 (serotype K1)
KEGG pathway kpp03410
Class: Genetic Information Processing > Replication and repair

Base excision repair (BER) is the predominant DNA damage repair pathway for the processing of small base lesions, derived from oxidation and alkylation damages. BER is normally defined as DNA repair initiated by lesion-specific DNA glycosylases and completed by either of the two sub-pathways: short-patch BER where only one nucleotide is replaced and long-patch BER where 2-13 nucleotides are replaced. Each sub-pathway of BER relies on the formation of protein complexes that assemble at the site of the DNA lesion and facilitate repair in a coordinated fashion. This process of complex formation appears to provide an increase in specificity and efficiency to the BER pathway, thereby facilitating the maintenance of genome integrity by preventing the accumulation of highly toxic repair intermediates.
